Reactions with no subsystem in Bacillus subtilis
Subsystem of Bacillus subtilis 46.1-3 (Dengtongchu/Genome-metabolic-model), a genome-scale metabolic model of Bacillus subtilis. It holds 327 reactions and 11 genes.

1. Phosphoadenylyl selenate reductase  thioredoxin (ADSELR)
   3'-Phosphoadenylylselenate + Reduced thioredoxin => 2 H+ + Adenosine 3',5'-bisphosphate + Selenite + Oxidized thioredoxin  (cytosol)
   Genes: NODE_13_length_87913_cov_97_447059_37

2. AMP deaminase (AMPD2)
   AMP + H2O => IMP + Ammonia  (cytosol)
   Genes: NODE_7_length_140662_cov_102_621764_105

3. Arginine deiminase (ARGDI_1)
   L-Arginine + H2O => L-Citrulline + H+ + Ammonia  (cytosol)
   Genes: NODE_12_length_92556_cov_102_192295_92

4. 1 4 dihydroxy 2 naphthoate octaprenyltransferase (DHNAOT_1)
   1,4-Dihydroxy-2-naphthoate + NAD+ + All-trans-Octaprenyl diphosphate => 2-Demethylmenaquinone 8 + CO2 + NADH + Diphosphate  (cytosol)

5. Flavodoxin reductase (NADPH) (FLDR), EC 1.19.1.1
   Flavodoxin (oxidized) - obsolete + H+ + NADPH => Flavodoxin (reduced) - obsolete + NADP+  (cytosol)
   Genes: NODE_10_length_104153_cov_97_679032_59 or NODE_10_length_104153_cov_97_679032_61

6. Glycine oxidase (GOX)
   Glycine + H2O + O2 => Glyoxylate + Hydrogen peroxide + H+ + Ammonia  (cytosol)
   Genes: NODE_25_length_60630_cov_99_760701_25

7. Malolactic enzyme (MALLAC)
   H+ + L-Malate => CO2 + L-Lactate  (cytosol)
   Genes: NODE_35_length_39252_cov_103_086711_25

8. NADH peroxidase (NADHPO), EC 1.11.1.1
   Hydrogen peroxide + H+ + NADH => 2 H2O + NAD+  (cytosol)
   Genes: NODE_53_length_18699_cov_107_549516_10 and NODE_53_length_18699_cov_107_549516_11

9. Ferredoxin-Nitrite Reductase (NOR_syn_1)
   6 Reduced ferredoxin + 7 H+ + Nitrite => 6 Oxidized ferredoxin + 2 H2O + Ammonia  (cytosol)

10. NADH oxidase (NOX), EC 1.6.3.1, 1.6.3.3
   H+ + NADH + O2 => Hydrogen peroxide + NAD+  (cytosol)
   Genes: NODE_15_length_78103_cov_103_926529_7

11. Aromatic amino acid aminotransferase tyrosine (aratyr1)
   4-Methyl-2-oxopentanoate + L-Tyrosine <=> 3-(4-Hydroxyphenyl)pyruvate + L-Leucine  (cytosol)
   Genes: NODE_18_length_68779_cov_105_125175_3

12. Aromatic amino acid aminotransferase tyrosine (aratyr2)
   (S)-3-Methyl-2-oxopentanoate + L-Tyrosine <=> 3-(4-Hydroxyphenyl)pyruvate + L-Isoleucine  (cytosol)
   Genes: NODE_18_length_68779_cov_105_125175_3

13. Aromatic amino acid aminotransferase tyrosine (aratyr3)
   Phenylpyruvate + L-Tyrosine <=> 3-(4-Hydroxyphenyl)pyruvate + L-Phenylalanine  (cytosol)
   Genes: NODE_18_length_68779_cov_105_125175_3

14. Aromatic amino acid aminotransferase tyrosine (aratyr4)
   Indolepyruvate + L-Tyrosine <=> 3-(4-Hydroxyphenyl)pyruvate + L-Tryptophan  (cytosol)
   Genes: NODE_18_length_68779_cov_105_125175_3

15. Aromatic amino acid aminotransferase phenylalanine (araphe3)
   Indolepyruvate + L-Phenylalanine <=> Phenylpyruvate + L-Tryptophan  (cytosol)
   Genes: NODE_18_length_68779_cov_105_125175_3

16. Aromatic amino acid aminotransferase phenylalanine (araphe1)
   4-Methyl-2-oxopentanoate + L-Phenylalanine <=> L-Leucine + Phenylpyruvate  (cytosol)
   Genes: NODE_18_length_68779_cov_105_125175_3

17. Aromatic amino acid aminotransferase tryptophan (aratry1)
   4-Methyl-2-oxopentanoate + L-Tryptophan <=> Indolepyruvate + L-Leucine  (cytosol)
   Genes: NODE_18_length_68779_cov_105_125175_3

18. Aromatic amino acid aminotransferase tryptophan (aratry2)
   (S)-3-Methyl-2-oxopentanoate + L-Tryptophan <=> L-Isoleucine + Indolepyruvate  (cytosol)
   Genes: NODE_18_length_68779_cov_105_125175_3

19. Aromatic amino acid aminotransferase phenylalanine (araphe2)
   (S)-3-Methyl-2-oxopentanoate + L-Phenylalanine <=> L-Isoleucine + Phenylpyruvate  (cytosol)
   Genes: NODE_18_length_68779_cov_105_125175_3

20. Biomass reaction (Growth)
   0.000223 10-Formyltetrahydrofolate + 0.513689 L-Alanine + 0.000223 S-Adenosyl-L-methionine + 0.295792 L-Arginine + 0.241055 L-Asparagine + 0.241055 L-Aspartate + 54.1248 ATP + 0.005205 Calcium + 0.005205 Chloride + 0.000576 CoA + 0.0001 Co2+ + 0.133508 CTP + 0.000709 Copper + 0.09158 L-Cysteine + 0.026166 DATP + 0.027017 DCTP + 0.027017 DGTP + 0.026166 DTTP + 0.000223 FAD + 0.006715 Fe2+ + 0.007808 Iron (Fe3+) + 0.26316 L-Glutamine + 0.26316 L-Glutamate + 0.612638 Glycine + 0.215096 GTP + 48.6015 H2O + 0.094738 L-Histidine + 0.290529 L-Isoleucine + 0.195193 Potassium + 0.450531 L-Leucine + 0.343161 L-Lysine + 0.153686 L-Methionine + 0.008675 Magnesium + 0.000223 5,10-Methylenetetrahydrofolate + 0.000691 Manganese + 0.0001 Menaquinol 8 + 0.001831 NAD+ + 0.000447 NADP+ + 0.185265 L-Phenylalanine + 0.221055 L-Proline + 0.000223 Pyridoxal 5'-phosphate + 0.000223 Riboflavin C17H20N4O6 + 0.215792 L-Serine + 0.004338 Sulfate + 0.000223 5,6,7,8-Tetrahydrofolate + 0.000223 Thiamine diphosphate + 0.253687 L-Threonine + 0.056843 L-Tryptophan + 0.137896 L-Tyrosine + 0.1 Undecaprenyl-diphospho-N-acetylmuramoyl-(N-acetylglucosamine)-L-ala-D-glu-meso-2,6-diaminopimeloyl-D-ala-D-ala + 0.144104 UTP + 0.423162 L-Valine + 0.000341 Zinc => 53.95 ADP + 53.95 H+ + 53.9457 Phosphate + 0.773903 Diphosphate  (cytosol)

21. 1,3-Propanediol exchange (EX_13ppd_e)
   1,3-Propanediol <=>  (extracellular space)

22. 1,5-Diaminopentane exchange (EX_15dap_e)
   1,5-Diaminopentane <=>  (extracellular space)

23. 2-3-dihydroxybenzoylserine trimer Exchange (EX_23dhbzs3_e)
   2-3-dihydroxybenzoylserine trimer <=>  (extracellular space)

24. 2 5 diketo D gluconate exchange (EX_25dkglcn_e)
   2,5-diketo-D-gluconate <=>  (extracellular space)

25. Meso-2,6-Diaminoheptanedioate exchange (EX_26dap__M_e)
   Meso-2,6-Diaminoheptanedioate <=>  (extracellular space)

26. 2-Dehydro-3-deoxy-D-gluconate exchange (EX_2ddglcn_e)
   2-Dehydro-3-deoxy-D-gluconate <=>  (extracellular space)

27. 2  Hydroxymethyl phenol exchange (EX_2hxmp_e)
   2 Hydroxymethyl phenol <=>  (extracellular space)

28. N  2 methyl 3 5 dinitrophenyl  4 methyl 3 5 dinitroaniline exchange (EX_2m35mdntha_e)
   N 2 methyl 3 5 dinitrophenyl 4 methyl 3 5 dinitroaniline <=>  (extracellular space)

29. 2-Oxobutanoate exchange (EX_2obut_e)
   2-Oxobutanoate <=>  (extracellular space)

30. 2 Phosphoglycolate exchange (EX_2pglyc_e)
   2-Phosphoglycolate <=>  (extracellular space)

31. N N bis 3 5 dinitrotolyl  amine exchange (EX_35dnta_e)
   N N bis 3 5 dinitrotolyl amine <=>  (extracellular space)

32. 3'-AMP exchange (EX_3amp_e)
   3 AMP <=>  (extracellular space)

33. 3'-cmp exchange (EX_3cmp_e)
   3 CMP <=>  (extracellular space)

34. 3'-GMP exchange (EX_3gmp_e)
   Guanosine 3 phosphate <=>  (extracellular space)

35. 3-hydroxycinnamic acid exchange (EX_3hcinnm_e)
   3-hydroxycinnamic acid <=>  (extracellular space)

36. 3-(3-hydroxy-phenyl)propionate exchange (EX_3hpppn_e)
   3-(3-hydroxy-phenyl)propionate <=>  (extracellular space)

37. 3-Methylbutanoic acid exchange (EX_3mb_e)
   3-Methylbutanoic acid <=>  (extracellular space)

38. 3'-UMP exchange (EX_3ump_e)
   3 UMP <=>  (extracellular space)

39. 4-Aminobutanoate exchange (EX_4abut_e)
   4-Aminobutanoate <=>  (extracellular space)

40. 4-Amino-5-hydroxymethyl-2-methylpyrimidin e exchange (EX_4ahmmp_e)
   4-Amino-5-hydroxymethyl-2-methylpyrimidine <=>  (extracellular space)

41. 4-Hydroxy-benzyl alcohol exchange (EX_4hba_e)
   4-Hydroxy-benzyl alcohol <=>  (extracellular space)

42. 4-Hydroxybenzaldehyde exchange (EX_4hbald_e)
   4-Hydroxybenzaldehyde <=>  (extracellular space)

43. EX 4hbz LPAREN e RPAREN (EX_4hbz_e)
   4-Hydroxybenzoate <=>  (extracellular space)

44. 4 hydroxy phenylacetic acid exhcnage (EX_4hoxpac_e)
   4 Hydroxyphenylacetic acid C8H8O3 <=>  (extracellular space)

45. 4 hydroxyphenylacetate exchange (EX_4hphac_e)
   4-Hydroxyphenylacetate <=>  (extracellular space)

46. Cis 4 Hydroxy D proline exchange (EX_4hpro_DC_e)
   Cis 4 Hydroxy D proline <=>  (extracellular space)

47. Exchange reaction for hydroxy proline (EX_4hpro_LT_e)
   Trans 4 Hydroxy L proline <=>  (extracellular space)

48. 5 Aminopentanoate exchange (EX_5aptn_e)
   5-Aminopentanoate <=>  (extracellular space)

49. L-alanine-L-glutamate exchange (EX_LalaLglu_e)
   L-alanine-L-glutamate <=>  (extracellular space)

50. Alpha L Arabinan exchange (EX_Larab_e)
   Alpha L Arabinan <=>  (extracellular space)

51. L-Cysteate exchange (EX_Lcyst_e)
   L-Cysteate <=>  (extracellular space)

52. R  3 hydroxy cis myristol 7 en exchange (EX_R_3hcmrs7e_e)
   3 hydroxy cis myristol 7 en <=>  (extracellular space)

53. R  3 Hydroxypentanoic acid exchange (EX_R_3hpt_e)
   3 Hydroxypentanoic acid <=>  (extracellular space)

54. EX_abg4_e
   4-aminobenzoate-glutamate <=>  (extracellular space)

55. L Arabinitol exchange (EX_abt__L_e)
   L Arabinitol <=>  (extracellular space)

56. Acetate exchange (EX_ac_e)
   Acetate <=>  (extracellular space)

57. Acetaldehyde exchange (EX_acald_e)
   Acetaldehyde <=>  (extracellular space)

58. N-Acetyl-D-glucosamine exchange (EX_acgam_e)
   N-Acetyl-D-glucosamine <=>  (extracellular space)

59. N-Acetyl-D-mannosamine exchange (EX_acmana_e)
   N-Acetyl-D-mannosamine <=>  (extracellular space)

60. Cisaconitate exchange (EX_acon_C_e)
   Cis-Aconitate <=>  (extracellular space)

61. O-Acetyl-L-serine exchange (EX_acser_e)
   O-Acetyl-L-serine <=>  (extracellular space)

62. EX actn R LPAREN e RPAREN (EX_actn__R_e)
   R Acetoin <=>  (extracellular space)

63. EX ad LPAREN e RPAREN (EX_ad_e)
   Acetamide <=>  (extracellular space)

64. Adenosine exchange (EX_adn_e)
   Adenosine <=>  (extracellular space)

65. 2-Oxoglutarate exchange (EX_akg_e)
   2-Oxoglutarate <=>  (extracellular space)

66. Beta-Alanine exchange (EX_ala_B_e)
   Beta-Alanine <=>  (extracellular space)

67. Ala L asp L exchange (EX_ala_L_asp__L_e)
   Ala L asp L <=>  (extracellular space)

68. Ala L glu L exchange (EX_ala_L_glu__L_e)
   Ala L glu L <=>  (extracellular space)

69. EX_ala_L_thr__L_e
   Ala-L-Thr-L <=>  (extracellular space)

70. D-Alanine exchange (EX_ala__D_e)
   D-Alanine <=>  (extracellular space)

71. L-Alanine exchange (EX_ala__L_e)
   L-Alanine <=>  (extracellular space)

72. Ala-gln exchange (EX_ala_gln_e)
   Ala-Gln <=>  (extracellular space)

73. Ala-His exchange (EX_ala_his_e)
   Ala-His <=>  (extracellular space)

74. Ala-leu exchange (EX_ala_leu_e)
   Ala-Leu <=>  (extracellular space)

75. D-Alanyl-D-alanine exchange (EX_alaala_e)
   D-Alanyl-D-alanine <=>  (extracellular space)

76. L-alanylglycine exchange (EX_alagly_e)
   L-alanylglycine <=>  (extracellular space)

77. L alaninylhistidine exchange (EX_alahis_e)
   L alaninylhistidine <=>  (extracellular space)

78. L alaninylleucine exchange (EX_alaleu_e)
   L alaninylleucine <=>  (extracellular space)

79. L alaninylthreonine exchange (EX_alathr_e)
   L alaninylthreonine <=>  (extracellular space)

80. L alaninyltryptophan exchange (EX_alatrp_e)
   L alaninyltryptophan <=>  (extracellular space)

81. N-Acetyl-D-glucosamine(anhydrous)N-Acetylmuramic acid exchange (EX_anhgm_e)
   N-Acetyl-D-glucosamine(anhydrous)N-Acetylmuramic acid <=>  (extracellular space)

82. L-Arabinose exchange (EX_arab__L_e)
   L-Arabinose <=>  (extracellular space)

83. Arbutin exchange (EX_arbt_e)
   Arbutin <=>  (extracellular space)

84. L-Arginine exchange (EX_arg__L_e)
   L-Arginine <=>  (extracellular space)

85. L-Ascorbate exchange (EX_ascb__L_e)
   L-Ascorbate <=>  (extracellular space)

86. L-Asparagine exchange (EX_asn__L_e)
   L-Asparagine <=>  (extracellular space)

87. Arsenite exchange (EX_aso3_e)
   Arsenite <=>  (extracellular space)

88. Arsenate exchange (EX_aso4_e)
   Arsenate <=>  (extracellular space)

89. L-Aspartate exchange (EX_asp__L_e)
   L-Aspartate <=>  (extracellular space)

90. (R)-3-Hydroxybutanoate transport via H+ symport (EX_bhb_e)
   (R)-3-Hydroxybutanoate <=>  (extracellular space)

91. R R  2 3 Butanediol exchange (EX_btd_RR_e)
   R R 2 3 Butanediol <=>  (extracellular space)

92. Biotin exchange (EX_btn_e)
   Biotin <=>  (extracellular space)

93. Butanol exchange (EX_btoh_e)
   Butanol <=>  (extracellular space)

94. Butyrate (n-C4:0) exchange (EX_but_e)
   Butyrate (n-C4:0) <=>  (extracellular space)

95. Butanesulfonate exchange (EX_buts_e)
   Butanesulfonate <=>  (extracellular space)

96. Butanesulfonate exchange (EX_butso3_e)
   Butanesulfonate <=>  (extracellular space)

97. Benzoate exchange (EX_bz_e)
   Benzoate <=>  (extracellular space)

98. Benzaldehyde exchange (EX_bzal_e)
   Benzaldehyde <=>  (extracellular space)

99. Benzyl alcohol exchange (EX_bzalc_e)
   Benzyl alcohol <=>  (extracellular space)

100. Calcium exchange (EX_ca2_e), EC 3.6.3.8
   Calcium <=>  (extracellular space)

101. Exchange reaction for carnosine (EX_carn_e)
   L-Carnosine <=>  (extracellular space)

102. Cellobiose exchange (EX_cellb_e)
   Cellobiose <=>  (extracellular space)

103. Cys-Gly exchange (EX_cgly_e)
   Cys Gly <=>  (extracellular space)

104. Choline exchange (EX_chol_e)
   Choline <=>  (extracellular space)

105. EX chols LPAREN e RPAREN (EX_chols_e)
   Choline sulfate <=>  (extracellular space)

106. Chorismate exchange (EX_chor_e)
   Chorismate <=>  (extracellular space)

107. Citrate exchange (EX_cit_e)
   Citrate <=>  (extracellular space)

108. Chloride exchange (EX_cl_e)
   Chloride <=>  (extracellular space)

109. CO2 exchange (EX_co2_e)
   CO2 <=>  (extracellular space)

110. EX co LPAREN e RPAREN (EX_co_e)
   Carbon monoxide <=>  (extracellular space)

111. Co2+ exchange (EX_cobalt2_e)
   Co2+ <=>  (extracellular space)

112. L-Carnitine exchange (EX_crn_e)
   L-Carnitine <=>  (extracellular space)

113. Cytosine exchange (EX_csn_e)
   Cytosine <=>  (extracellular space)

114. Crotonobetaine exchange (EX_ctbt_e)
   Crotonobetaine <=>  (extracellular space)

115. Cu2+ exchange (EX_cu2_e)
   Copper <=>  (extracellular space)

116. Cu+ exchange (EX_cu_e)
   Cu+ <=>  (extracellular space)

117. Hydrogen cyanide exchange (EX_cyan_e)
   Hydrogen cyanide <=>  (extracellular space)

118. L-Cysteine exchange (EX_cys__L_e)
   L-Cysteine <=>  (extracellular space)

119. Cytidine exchange (EX_cytd_e)
   Cytidine <=>  (extracellular space)

120. Deoxyadenosine exchange (EX_dad_2_e)
   Deoxyadenosine <=>  (extracellular space)

121. Deoxycytidine exchange (EX_dcyt_e)
   Deoxycytidine <=>  (extracellular space)

122. Dodecanoate (n-C12:0) exchange (EX_ddca_e)
   Dodecanoate (n-C12:0) <=>  (extracellular space)

123. Dextrin exchange (EX_dextrin_e)
   Dextrin <=>  (extracellular space)

124. Deoxyguanosine exchange (EX_dgsn_e)
   Deoxyguanosine <=>  (extracellular space)

125. Deoxyinosine exchange (EX_din_e)
   Deoxyinosine <=>  (extracellular space)

126. Deoxy D Ribose exchange (EX_drib_e)
   Deoxyribose <=>  (extracellular space)

127. Deoxyuridine exchange (EX_duri_e)
   Deoxyuridine <=>  (extracellular space)

128. 1-deoxy-D-xylulose Exchange (EX_dxyl_e)
   1-deoxy-D-xylulose <=>  (extracellular space)

129. Ethanolamine exchange (EX_etha_e)
   Ethanolamine <=>  (extracellular space)

130. Ethanesulfonate exchange (EX_eths_e)
   Ethanesulfonate <=>  (extracellular space)

131. Ethanesulfonate exchange (EX_ethso3_e)
   Ethanesulfonate <=>  (extracellular space)

132. Ethanol exchange (EX_etoh_e)
   Ethanol <=>  (extracellular space)

133. Exchange of Flavin adenine dinucleotide oxidized (EX_fad_e)
   FAD <=>  (extracellular space)

134. Fe2+ exchange (EX_fe2_e)
   Fe2+ <=>  (extracellular space)

135. Fe3+ exchange (EX_fe3_e)
   Iron (Fe3+) <=>  (extracellular space)

136. Ferrypyoverdine  P putida KT2440 specific  exchange (EX_fe3pyovd_kt_e)
   Ferrypyoverdine P putida KT2440 specific <=>  (extracellular space)

137. FMN exchange (EX_fmn_e)
   FMN C17H19N4O9P <=>  (extracellular space)

138. EX fol LPAREN e RPAREN (EX_fol_e)
   Folate <=>  (extracellular space)

139. Formate exchange (EX_for_e)
   Formate <=>  (extracellular space)

140. D-Fructose exchange (EX_fru_e)
   D-Fructose <=>  (extracellular space)

141. Fructoselysine exchange (EX_frulys_e)
   Fructoselysine <=>  (extracellular space)

142. Fumarate exchange (EX_fum_e)
   Fumarate <=>  (extracellular space)

143. Sn-Glycero-3-phosphocholine exchange (EX_g3pc_e)
   Sn-Glycero-3-phosphocholine <=>  (extracellular space)

144. Glycerophosphoglycerol exchange (EX_g3pg_e)
   Glycerophosphoglycerol <=>  (extracellular space)

145. Glycerophosphoserine exchange (EX_g3ps_e)
   Glycerophosphoserine <=>  (extracellular space)

146. D-Galactose exchange (EX_gal_e)
   D-Galactose <=>  (extracellular space)

147. D-Galactarate exchange (EX_galct__D_e)
   D-Galactarate <=>  (extracellular space)

148. D Galactarate exchange (EX_galctr__D_e)
   D Galactarate <=>  (extracellular space)

149. Galactitol exchange (EX_galt_e)
   Galactitol <=>  (extracellular space)

150. D-Galacturonate exchange (EX_galur_e)
   D-Galacturonate <=>  (extracellular space)

151. D-Glucosamine exchange (EX_gam_e)
   D-Glucosamine <=>  (extracellular space)

152. D-Glucose exchange (EX_glc__D_e)
   D-Glucose <=>  (extracellular space)

153. EX_glc__aD_e
   Alpha D-glucose <=>  (extracellular space)

154. D Gluconate exchange (EX_glcn__D_e)
   D Gluconate <=>  (extracellular space)

155. D-Glucarate exchange (EX_glcr_e)
   D-Glucarate <=>  (extracellular space)

156. D-Glucuronate exchange (EX_glcur_e)
   D-Glucuronate <=>  (extracellular space)

157. L-Glutamine exchange (EX_gln__L_e)
   L-Glutamine <=>  (extracellular space)

158. L-Glutamate exchange (EX_glu__L_e)
   L-Glutamate <=>  (extracellular space)

159. Gly asn L exchange (EX_gly_asn__L_e)
   Gly asn L <=>  (extracellular space)

160. Gly asp L exchange (EX_gly_asp__L_e)
   Gly asp L <=>  (extracellular space)

161. Gly-cys exchange (EX_gly_cys_e)
   Gly-Cys <=>  (extracellular space)

162. Glycine exchange (EX_gly_e)
   Glycine <=>  (extracellular space)

163. EX_gly_gln_e
   Gly-Gln <=>  (extracellular space)

164. Gly glu L exchange (EX_gly_glu__L_e)
   Gly glu L <=>  (extracellular space)

165. EX_gly_leu_e
   Gly-Leu <=>  (extracellular space)

166. Gly-met exchange (EX_gly_met_e)
   Gly-Met <=>  (extracellular space)

167. Gly-Phe exchange (EX_gly_phe_e)
   Gly-Phe <=>  (extracellular space)

168. Gly pro L exchange (EX_gly_pro__L_e)
   Gly pro L C7H12N2O3 <=>  (extracellular space)

169. Gly-tyr exchange (EX_gly_tyr_e)
   Gly-Tyr <=>  (extracellular space)

170. D-Glyceraldehyde exchange (EX_glyald_e)
   D-Glyceraldehyde <=>  (extracellular space)

171. Glycine betaine exchange (EX_glyb_e)
   Glycine betaine <=>  (extracellular space)

172. Glycerol 3-phosphate exchange (EX_glyc3p_e)
   Glycerol 3-phosphate <=>  (extracellular space)

173. Glycerol exchange (EX_glyc_e)
   Glycerol <=>  (extracellular space)

174. Glycolate exchange (EX_glyclt_e)
   Glycolate <=>  (extracellular space)

175. L glycinylglutamine exchange (EX_glygln_e)
   L glycinylglutamine <=>  (extracellular space)

176. L glycinylglutamate exchange (EX_glyglu_e)
   L glycinylglutamate <=>  (extracellular space)

177. Exchange reaction for glycylglycine (EX_glygly_e)
   Glycylglycine <=>  (extracellular space)

178. EX_glyglygln_e
   Glycine-glycine-glutamine tripeptide <=>  (extracellular space)

179. L Glycinylmethionine exchange (EX_glymet_e)
   L Glycinylmethionine <=>  (extracellular space)

180. Exchange reaction for glycylphenylalaine (EX_glyphe_e)
   Glycylphenylalanine <=>  (extracellular space)

181. L glycinylserine exchange (EX_glyser_e)
   L glycinylserine <=>  (extracellular space)

182. GMP exchange (EX_gmp_e)
   GMP <=>  (extracellular space)

183. Guanosine exchange (EX_gsn_e)
   Guanosine <=>  (extracellular space)

184. Oxidized glutathione exchange (EX_gthox_e)
   Oxidized glutathione <=>  (extracellular space)

185. Reduced glutathione exchange (EX_gthrd_e)
   Reduced glutathione <=>  (extracellular space)

186. Guanine exchange (EX_gua_e)
   Guanine <=>  (extracellular space)

187. H2 exchange (EX_h2_e)
   Hydrogen <=>  (extracellular space)

188. Hydrogen peroxide exchange (EX_h2o2_e)
   Hydrogen peroxide <=>  (extracellular space)

189. H2O exchange (EX_h2o_e)
   H2O <=>  (extracellular space)

190. Hydrogen sulfide exchange (EX_h2s_e)
   Hydrogen sulfide <=>  (extracellular space)

191. H+ exchange (EX_h_e)
   H+ <=>  (extracellular space)

192. EX hco3 LPAREN e RPAREN (EX_hco3_e)
   Bicarbonate <=>  (extracellular space)

193. Hexanesulfonate exchange (EX_hexs_e)
   Hexanesulfonate <=>  (extracellular space)

194. L-Histidine exchange (EX_his__L_e)
   L-Histidine <=>  (extracellular space)

195. L histidinylglycine exchange (EX_hisgly_e)
   L histidinylglycine <=>  (extracellular space)

196. L histidinylhistidine exchange (EX_hishis_e)
   L histidinylhistidine <=>  (extracellular space)

197. Hydroquinone exchange (EX_hqn_e)
   Hydroquinone <=>  (extracellular space)

198. Hypoxanthine exchange (EX_hxan_e)
   Hypoxanthine <=>  (extracellular space)

199. Isobutyrate exchange (EX_ibt_e)
   Isobutyrate <=>  (extracellular space)

200. Isocitrate exchange (EX_icit_e)
   Isocitrate <=>  (extracellular space)

201. L-Isoleucine exchange (EX_ile__L_e)
   L-Isoleucine <=>  (extracellular space)

202. Indole exchange (EX_indole_e)
   Indole <=>  (extracellular space)

203. Myo-Inositol exchange (EX_inost_e)
   Myo-Inositol <=>  (extracellular space)

204. Inosine exchange (EX_ins_e)
   Inosine <=>  (extracellular space)

205. Isethionic acid exchange (EX_isetac_e)
   Isethionic acid <=>  (extracellular space)

206. EX_istfrnA_e
   Iron bound extracellular staphyloferrin A <=>  (extracellular space)

207. EX_istfrnB_e
   Iron bound extracellular staphyloferrin B <=>  (extracellular space)

208. Isethionate exchange (EX_istnt_e)
   Isethionate <=>  (extracellular space)

209. K+ exchange (EX_k_e)
   Potassium <=>  (extracellular space)

210. L-Lactate exchange (EX_lac__L_e)
   L-Lactate <=>  (extracellular space)

211. Lactose exchange (EX_lcts_e)
   Lactose <=>  (extracellular space)

212. L-Leucine exchange (EX_leu__L_e)
   L-Leucine <=>  (extracellular space)

213. Exchange reaction for leucylleucine (EX_leuleu_e)
   Leucylleucine <=>  (extracellular space)

214. Lipoate exchange (EX_lipoate_e)
   Lipoate <=>  (extracellular space)

215. D Lysine exchange (EX_lys__D_e)
   D-Lysine <=>  (extracellular space)

216. L-Lysine exchange (EX_lys__L_e)
   L-Lysine <=>  (extracellular space)

217. EX_lysglugly_e
   Lysine-glutamine-glycine tripeptide <=>  (extracellular space)

218. EX m xyl LPAREN e RPAREN (EX_m_xyl_e)
   M-Xylene <=>  (extracellular space)

219. Alpha Methyl D glucoside exchange (EX_madg_e)
   Alpha Methyl D glucoside <=>  (extracellular space)

220. D-Malate exchange (EX_mal__D_e)
   D-Malate <=>  (extracellular space)

221. L-Malate exchange (EX_mal__L_e)
   L-Malate <=>  (extracellular space)

222. Maltose exchange (EX_malt_e)
   Maltose <=>  (extracellular space)

223. Maltohexaose exchange (EX_malthx_e)
   Maltohexaose <=>  (extracellular space)

224. Maltotriose exchange (EX_malttr_e)
   Maltotriose <=>  (extracellular space)

225. D Mannose 1 phosphate exchange (EX_man1p_e)
   D-Mannose 1-phosphate <=>  (extracellular space)

226. D-Mannose exchange (EX_man_e)
   D-Mannose <=>  (extracellular space)

227. 2(alpha-D-Mannosyl)-D-glycerate exchange (EX_manglyc_e)
   2(alpha-D-Mannosyl)-D-glycerate <=>  (extracellular space)

228. Beta Methylglucoside exchange (EX_mbdg_e)
   Beta Methylglucoside <=>  (extracellular space)

229. Methanol exchange (EX_meoh_e)
   Methanol <=>  (extracellular space)

230. Met L ala L exchange (EX_met_L_ala__L_e)
   Met L ala L C8H16N2O3S <=>  (extracellular space)

231. D-Methionine exchange (EX_met__D_e)
   D-Methionine <=>  (extracellular space)

232. L-Methionine exchange (EX_met__L_e)
   L-Methionine <=>  (extracellular space)

233. L methionine R oxide exchange (EX_metox__R_e)
   L methionine R oxide <=>  (extracellular space)

234. L Methionine S oxide exchange (EX_metox_e)
   L Methionine S oxide <=>  (extracellular space)

235. L-methionine-R-sulfoxide exchange (EX_metsox_R__L_e)
   L-methionine-R-sulfoxide <=>  (extracellular space)

236. L-Methionine S-oxide exchange (EX_metsox_S__L_e)
   L-Methionine Sulfoxide <=>  (extracellular space)

237. Mg exchange (EX_mg2_e)
   Magnesium <=>  (extracellular space)

238. Mn2+ exchange (EX_mn2_e)
   Manganese <=>  (extracellular space)

239. D-Mannitol 1-phosphate exchange (EX_mnl1p_e)
   D-Mannitol 1-phosphate <=>  (extracellular space)

240. D-Mannitol exchange (EX_mnl_e)
   D-Mannitol <=>  (extracellular space)

241. Molybdate exchange (EX_mobd_e)
   Molybdate <=>  (extracellular space)

242. Methanesulfonate exchange (EX_mso3_e)
   Methanesulfonate <=>  (extracellular space)

243. (2R,4S)-2-methyl-2,3,3,4-tetrahydroxytetrahydrofuran exchange (EX_mththf_e)
   (2R,4S)-2-methyl-2,3,3,4-tetrahydroxytetrahydrofuran <=>  (extracellular space)

244. Nicotinate exchange (EX_nac_e)
   Nicotinate <=>  (extracellular space)

245. Nicotinamide exchange (EX_ncam_e)
   Nicotinamide <=>  (extracellular space)

246. Ammonia exchange (EX_nh4_e)
   Ammonium <=>  (extracellular space)

247. NMN exchange (EX_nmn_e)
   NMN <=>  (extracellular space)

248. Nitrite exchange (EX_no2_e)
   Nitrite <=>  (extracellular space)

249. Nitrate exchange (EX_no3_e)
   Nitrate <=>  (extracellular space)

250. O2 exchange (EX_o2_e)
   O2 <=>  (extracellular space)

251. Ornithine exchange (EX_orn__L_e)
   L Ornithine <=>  (extracellular space)

252. Ornithine exchange (EX_orn_e)
   Ornithine <=>  (extracellular space)

253. Oxalate exchange (EX_oxa_e)
   Oxalate <=>  (extracellular space)

254. EX p xyl LPAREN e RPAREN (EX_p_xyl_e)
   P-methyltoluene <=>  (extracellular space)

255. Phenylacetaldehyde exchange (EX_pacald_e)
   Phenylacetaldehyde <=>  (extracellular space)

256. Phenethylamine exchange (EX_peamn_e)
   Phenethylamine <=>  (extracellular space)

257. EX pentso3 LPAREN e RPAREN (EX_pentso3_e)
   Pentanesulfonate <=>  (extracellular space)

258. L-Phenylalanine exchange (EX_phe__L_e)
   L-Phenylalanine <=>  (extracellular space)

259. Protoheme exchange (EX_pheme_e)
   Protoheme <=>  (extracellular space)

260. Phosphate exchange (EX_pi_e)
   Phosphate <=>  (extracellular space)

261. EX pime LPAREN e RPAREN (EX_pime_e)
   Pimelate <=>  (extracellular space)

262. (R)-Pantothenate exchange (EX_pnto__R_e)
   (R)-Pantothenate <=>  (extracellular space)

263. Propionate exchange (EX_ppa_e)
   Propionate (n-C3:0) <=>  (extracellular space)

264. Propanal exchange (EX_ppal_e)
   Propanal <=>  (extracellular space)

265. Propanoyl phosphate exchange (EX_ppap_e)
   Propanoyl phosphate <=>  (extracellular space)

266. Diphosphate exchange (EX_ppi_e)
   Diphosphate <=>  (extracellular space)

267. L-Proline exchange (EX_pro__L_e)
   L-Proline <=>  (extracellular space)

268. L-Prolinylglycine exchange (EX_progly_e)
   L-Prolinylglycine <=>  (extracellular space)

269. EX_prohisglu_e
   Proline-histidine-glutamine tripeptide <=>  (extracellular space)

270. D O Phosphoserine exchange (EX_pser__D_e)
   D-O-Phosphoserine <=>  (extracellular space)

271. Pentanoate exchange (EX_pta_e)
   Pentanoate <=>  (extracellular space)

272. Putrescine exchange (EX_ptrc_e)
   Putrescine <=>  (extracellular space)

273. Pyoverdine  P putida specific  exchange (EX_pyovd_kt_e)
   Pyoverdine P putida specific <=>  (extracellular space)

274. Pyruvate exchange (EX_pyr_e)
   Pyruvate <=>  (extracellular space)

275. Raffinose exchange (EX_raffin_e)
   Raffinose <=>  (extracellular space)

276. D-Ribose exchange (EX_rib__D_e)
   D-Ribose <=>  (extracellular space)

277. Riboflavin exchange (EX_ribflv_e)
   Riboflavin C17H20N4O6 <=>  (extracellular space)

278. L-Rhamnose exchange (EX_rmn_e)
   L-Rhamnose <=>  (extracellular space)

279. EX s LPAREN e RPAREN (EX_s_e)
   Sulfur <=>  (extracellular space)

280. Salmochelin-S2 Exchange (EX_salchs2_e)
   Salmochelin-S2 <=>  (extracellular space)

281. Salmochelin S4 Fe III exchange (EX_salchs4fe_e)
   Salmochelin-S4-Fe-III <=>  (extracellular space)

282. Salmochelin SX exchange (EX_salchsx_e)
   Salmochelin-SX <=>  (extracellular space)

283. Salicin exchange (EX_salcn_e)
   Salicin <=>  (extracellular space)

284. D-Sorbitol exchange (EX_sbt__D_e)
   D-Sorbitol <=>  (extracellular space)

285. Selenate exchange (EX_sel_e)
   Selenate <=>  (extracellular space)

286. D-Serine exchange (EX_ser__D_e)
   D-Serine <=>  (extracellular space)

287. L-Serine exchange (EX_ser__L_e)
   L-Serine <=>  (extracellular space)

288. EX_serglugly_e
   Serine-glutamine-glycine tripeptide <=>  (extracellular space)

289. Selenite exchange (EX_slnt_e)
   Selenite <=>  (extracellular space)

290. Sulfite exchange (EX_so3_e)
   Sulfite <=>  (extracellular space)

291. Sulfate exchange (EX_so4_e)
   Sulfate <=>  (extracellular space)

292. Spermidine exchange (EX_spmd_e)
   Spermidine <=>  (extracellular space)

293. Starch exchange (EX_starch_e)
   Starch <=>  (extracellular space)

294. EX_stfrnA_e
   Staphyloferrin A <=>  (extracellular space)

295. EX_stfrnB_e
   Staphyloferrin B <=>  (extracellular space)

296. Succinate exchange (EX_succ_e)
   Succinate <=>  (extracellular space)

297. Sucrose exchange (EX_sucr_e)
   Sucrose <=>  (extracellular space)

298. Sulfoacetate exchange (EX_sula_e)
   Sulfoacetate <=>  (extracellular space)

299. Sulfoacetate exchange (EX_sulfac_e)
   Sulfoacetate <=>  (extracellular space)

300. EX_tagur_e
   D-Tagaturonate <=>  (extracellular space)

301. L-tartrate exchange (EX_tartr__L_e)
   L-tartrate <=>  (extracellular space)

302. Taurine exchange (EX_taur_e)
   Taurine <=>  (extracellular space)

303. Thiocyanate exchange (EX_tcynt_e)
   Thiocyanate <=>  (extracellular space)

304. Thiamin exchange (EX_thm_e)
   Thiamin <=>  (extracellular space)

305. L-Threonine exchange (EX_thr__L_e)
   L-Threonine <=>  (extracellular space)

306. Thymine exchange (EX_thym_e)
   Thymine <=>  (extracellular space)

307. Thymidine exchange (EX_thymd_e)
   Thymidine <=>  (extracellular space)

308. 2 4 6 Trinitrotoluene exchange (EX_tnt_e)
   2 4 6 Trinitrotoluene <=>  (extracellular space)

309. EX tol LPAREN e RPAREN (EX_tol_e)
   Toluene <=>  (extracellular space)

310. Trehalose exchange (EX_tre_e)
   Trehalose <=>  (extracellular space)

311. L-Tryptophan exchange (EX_trp__L_e)
   L-Tryptophan <=>  (extracellular space)

312. Thiosulfate exchange (EX_tsul_e)
   Thiosulfate <=>  (extracellular space)

313. Trithionate Exchange (EX_tton_e)
   Trithionate <=>  (extracellular space)

314. L-Tyrosine exchange (EX_tyr__L_e)
   L-Tyrosine <=>  (extracellular space)

315. EX_uaccg_e
   UDP-N-acetyl-3-O-(1-carboxyvinyl)-D-glucosamine <=>  (extracellular space)

316. Undecaprenyl phosphate exchange (EX_udcpp_e)
   Undecaprenyl phosphate <=>  (extracellular space)

317. Uracil exchange (EX_ura_e)
   Uracil <=>  (extracellular space)

318. Urate exchange (EX_urate_e)
   Urate <=>  (extracellular space)

319. Uridine exchange (EX_uri_e)
   Uridine <=>  (extracellular space)

320. L-Valine exchange (EX_val__L_e)
   L-Valine <=>  (extracellular space)

321. EX vanln LPAREN e RPAREN (EX_vanln_e)
   Vanillin <=>  (extracellular space)

322. EX vanlt LPAREN e RPAREN (EX_vanlt_e)
   Vanillate <=>  (extracellular space)

323. Xanthine exchange (EX_xan_e)
   Xanthine <=>  (extracellular space)

324. Xanthosine exchange (EX_xtsn_e)
   Xanthosine <=>  (extracellular space)

325. D-Xylose exchange (EX_xyl__D_e)
   D-Xylose <=>  (extracellular space)

326. L-Xylulose exchange (EX_xylu__L_e)
   L-Xylulose <=>  (extracellular space)

327. Zinc exchange (EX_zn2_e)
   Zinc <=>  (extracellular space)